Pentose and glucuronate interconversions in an organism or community that the file does not name
Subsystem of KG4_re.fbamodel (YunliEricHsieh/IMIC), a genome-scale metabolic model of an organism or community that the file does not name. It holds 4 reactions and 6 genes.
The model file names no subsystems; reactions are grouped by the subsystem or pathway that their identifiers have in BiGG, VMH, KEGG or MetaCyc, so a group may be only a fragment of its pathway.

1. ATP:D-xylulose 5-phosphotransferase, EC 2.7.1.17
   ATP + D-Lyxulose => ADP + H+ + D-Xylulose5-phosphate  (cytosol)
   Genes: gene-HLX46_RS09705

2. UTP:alpha-D-glucose-1-phosphate uridylyltransferase, EC 2.7.7.9
   UTP + Glucose-1-phosphate => PPi + UDP-glucose  (cytosol)
   Genes: gene-HLX46_RS05845

3. UDP-glucose:NAD+ 6-oxidoreductase, EC 1.1.1.22
   H2O + 2 NAD + UDP-glucose <=> 2 NADH + 3 H+ + UDPglucuronate  (cytosol)
   Genes: gene-HLX46_RS00285

4. L-Arabitol:NADP+ 1-oxidoreductase, EC 1.1.1.21
   NADP + L-Lyxitol <=> NADPH + H+ + L-Arabinose  (cytosol)
   Genes: gene-HLX46_RS03370 and gene-HLX46_RS14420 and gene-HLX46_RS04715

Genes: gene-HLX46_RS00285, gene-HLX46_RS09705, gene-HLX46_RS05845, gene-HLX46_RS03370, gene-HLX46_RS14420, gene-HLX46_RS04715